One subsystem of Path2Models BMID000000141926, a genome-scale metabolic model of Mycobacterium sp. (strain KMS): 29 reactions and 43 genes.
The model assigns no subsystems; reactions are grouped by the KEGG pathway of their KEGG reaction, so a group may be only a fragment of its pathway. Arrows are two-way because the pipeline did not curate directions.

reaction | equation | compartment | EC | gene rule | PMID
L-serine hydro-lyase [adding 1-C-(indol-3-yl)glycerol 3-phosphate; L-tryptophan and glyceraldehyde-3-phosphate-forming] | H2O + D-glyceraldehyde 3-phosphate + L-tryptophan zwitterion <=> L-serine + (1S,2R)-1-C-(indol-3-yl)glycerol 3-phosphate(2-) | intracellular | 4.2.1.20 | Mkms_2635 or Mkms_3108 or Mkms_3109 or MetaCyc_GH4X_2652_MONOMER or MetaCyc_GH4X_3131_MONOMER or MetaCyc_GH4X_3132_MONOMER | -
(1S,2R)-1-C-(indol-3-yl)glycerol 3-phosphate D-glyceraldehyde-3-phosphate-lyase | indole + D-glyceraldehyde 3-phosphate <=> (1S,2R)-1-C-(indol-3-yl)glycerol 3-phosphate(2-) | intracellular | 4.1.2.8, 4.2.1.20 | Mkms_3108 or MetaCyc_GH4X_2652_MONOMER or MetaCyc_GH4X_3131_MONOMER or MetaCyc_GH4X_3132_MONOMER | -
1-(2-Carboxyphenylamino)-1-deoxy-D-ribulose-5-phosphate carboxy-lyase(cyclizing) | H(+) + 1-(2-carboxylatophenylamino)-1-deoxy-D-ribulose 5-phosphate(3-) <=> CO(2) + H2O + (1S,2R)-1-C-(indol-3-yl)glycerol 3-phosphate(2-) | intracellular | 4.1.1.48 | Mkms_3110 or MetaCyc_GH4X_3133_MONOMER | -
prephenate hydro-lyase (decarboxylating; phenylpyruvate-forming) | H(+) + prephenate <=> CO(2) + H2O + keto-phenylpyruvate | intracellular | 1.3.1.12, 4.2.1.51, 4.2.1.91 | Mkms_5122 or MetaCyc_GH4X_5178_MONOMER | -
L-arogenate hydro-lyase (decarboxylating; L-phenylalanine-forming) | H(+) + L-arogenate(1-) <=> CO(2) + H2O + L-phenylalanine | intracellular | 4.2.1.51, 4.2.1.91 | Mkms_5122 | -
Prephenate:NAD+ oxidoreductase(decarboxylating) | prephenate + NAD(+) <=> NADH(2-) + CO(2) + 3-(4-hydroxyphenyl)pyruvate | intracellular | 1.3.1.12, 1.3.1.43, 1.3.1.52 | Mkms_5050 or MetaCyc_GH4X_5103_MONOMER | -
L-tyrosine:2-oxoglutarate aminotransferase | 2-oxoglutarate + L-tyrosine zwitterion <=> 3-(4-hydroxyphenyl)pyruvate + L-glutamate | intracellular | 2.6.1.1, 2.6.1.5, 2.6.1.57, 2.6.1.9 | Mkms_2979 or Mkms_3121 or Mkms_5070 | -
Prephenate:NADP+ oxidoreductase(decarboxylating) | CO(2) + 3-(4-hydroxyphenyl)pyruvate + NADPH <=> NADP(+) + prephenate | intracellular | 1.3.1.13, 1.3.1.43 | Mkms_5050 | -
Shikimate:NADP+ 3-oxidoreductase | H(+) + NADPH + 3-Dehydroshikimate <=> NADP(+) + shikimate | intracellular | 1.1.1.25, 1.1.1.282 | Mkms_2396 or Mkms_4369 or MetaCyc_GH4X_2413_MONOMER or MetaCyc_GH4X_4410_MONOMER | -
ATP:shikimate 3-phosphotransferase | H(+) + 3-phosphoshikimate + ADP <=> ATP + shikimate | intracellular | 2.7.1.71 | Mkms_2400 or MetaCyc_GH4X_2417_MONOMER | -
Shikimate:pyrroloquinoline-quinone 3-oxidoreductase | 3-Dehydroshikimate + pyrroloquinoline quinol(3-) <=> pyrroloquinoline quinone + shikimate | intracellular | 1.1.5.8, 1.1.99.25 | Mkms_2396 or Mkms_4369 | -
shikimate:NAD+ 3-oxidoreductase | H(+) + NADH(2-) + 3-Dehydroshikimate <=> shikimate + NAD(+) | intracellular | 1.1.1.-, 1.1.1.25, 1.1.1.282 | Mkms_2396 or Mkms_4369 | -
L-phenylalanine:NAD+ oxidoreductase (deaminating) | H2O + NAD(+) + L-phenylalanine <=> H(+) + NADH(2-) + NH4(+) + keto-phenylpyruvate | intracellular | 1.4.1.20, 1.4.1.9 | Mkms_2979 or Mkms_3121 or Mkms_5070 | -
chorismate pyruvate-lyase (amino-accepting; anthranilate-forming) | H(+) + anthranilate + H2O + pyruvate <=> NH4(+) + chorismate(2-) | intracellular | 4.1.3.27 | Mkms_3112 | -
5-O-(1-Carboxyvinyl)-3-phosphoshikimate phosphate-lyase (chorismate-forming) | chorismate(2-) + phosphate <=> 5-O-(1-carboxylatovinyl)-3-phosphonatoshikimate | intracellular | 4.2.3.5 | Mkms_2399 or MetaCyc_GH4X_2416_MONOMER | -
Phosphoenolpyruvate:3-phosphoshikimate 5-O-(1-carboxyvinyl)-transferase | 3-phosphoshikimate + phosphoenolpyruvate <=> 5-O-(1-carboxylatovinyl)-3-phosphonatoshikimate + phosphate | intracellular | 2.5.1.19 | Mkms_1380 or MetaCyc_GH4X_1388_MONOMER | -
Chorismate pyruvate-lyase (amino-accepting) | H(+) + anthranilate + pyruvate + L-glutamate <=> chorismate(2-) + L-glutamine zwitterion | intracellular | 4.1.3.27 | Mkms_3112 or MetaCyc_GH4X_24_MONOMER or MetaCyc_GH4X_3135_MONOMER | -
Chorismate pyruvatemutase | chorismate(2-) <=> prephenate | intracellular | 5.4.99.5 | Mkms_2781 or Mkms_4417 or MetaCyc_GH4X_2798_MONOMER | -
L-Phenylalanine:oxygen oxidoreductase (deaminating) | H2O + dioxygen + L-phenylalanine <=> NH4(+) + keto-phenylpyruvate + hydrogen peroxide | intracellular | 1.4.3.2 | Mkms_2979 or Mkms_3121 or Mkms_5070 | -
L-Tyrosine:oxygen oxidoreductase (deaminating) | H(+) + H2O + dioxygen + L-tyrosine zwitterion <=> H(+) + NH4(+) + 3-(4-hydroxyphenyl)pyruvate + hydrogen peroxide | intracellular | 1.4.3.2 | Mkms_2979 or Mkms_3121 or Mkms_5070 | -
L-tyrosine:pyruvate aminotransferase | pyruvate + L-tyrosine zwitterion <=> 3-(4-hydroxyphenyl)pyruvate + L-alanine zwitterion | intracellular | 2.6.1.58 | Mkms_2979 or Mkms_3121 or Mkms_5070 | -
L-phenylalanine:pyruvate aminotransferase | pyruvate + L-phenylalanine <=> keto-phenylpyruvate + L-alanine zwitterion | intracellular | 2.6.1.58 | Mkms_2979 or Mkms_3121 or Mkms_5070 | -
L-Phenylalanine:2-oxoglutarate aminotransferase | 2-oxoglutarate + L-phenylalanine <=> keto-phenylpyruvate + L-glutamate | intracellular | 2.6.1.1, 2.6.1.24, 2.6.1.42, 2.6.1.5, 2.6.1.57, 2.6.1.58, 2.6.1.60, 2.6.1.7, 2.6.1.9 | Mkms_2979 or Mkms_3121 or Mkms_5070 or MetaCyc_GH4X_4832_MONOMER | -
L-serine hydro-lyase (adding indole; L-tryptophan-forming) | H2O + L-tryptophan zwitterion <=> indole + L-serine | intracellular | 4.2.1.122, 4.2.1.20 | Mkms_2635 or Mkms_3109 or Mkms_3108 or MetaCyc_GH4X_2652_MONOMER or MetaCyc_GH4X_3131_MONOMER or MetaCyc_GH4X_3132_MONOMER | -
Phosphoenolpyruvate:D-erythrose-4-phosphate C-(1-carboxyvinyl)transferase (phosphate hydrolysing, 2-carboxy-2-oxoethyl-forming) | H2O + D-erythrose 4-phosphate(2-) + phosphoenolpyruvate <=> 7-phospho-2-dehydro-3-deoxy-D-arabino-heptonate + phosphate | intracellular | 2.5.1.54, 4.1.2.15 | Mkms_1178 or Mkms_3335 or MetaCyc_GH4X_1186_MONOMER or MetaCyc_GH4X_3360_MONOMER | -
2-Dehydro-3-deoxy-D-arabino-heptonate 7-phosphate phosphate-lyase (cyclyzing) | (-)-3-dehydroquinate + phosphate <=> 7-phospho-2-dehydro-3-deoxy-D-arabino-heptonate | intracellular | 4.2.3.4, 4.6.1.3 | Mkms_2401 or MetaCyc_GH4X_2418_MONOMER | -
N-(5-Phospho-D-ribosyl)anthranilate:pyrophosphate phosphoribosyl-transferase | anthranilate + 5-phosphoribosyl diphosphate <=> diphosphate(3-) + N-(5-phosphonato-beta-D-ribosyl)anthranilate | intracellular | 2.4.2.18 | Mkms_3352 or MetaCyc_GH4X_3377_MONOMER | -
N-(5-Phospho-beta-D-ribosyl)anthranilate ketol-isomerase | N-(5-phosphonato-beta-D-ribosyl)anthranilate <=> 1-(2-carboxylatophenylamino)-1-deoxy-D-ribulose 5-phosphate(3-) | intracellular | 5.3.1.24 | Mkms_3118 or MetaCyc_GH4X_3133_MONOMER | -
3-Dehydroquinate hydro-lyase | H2O + 3-Dehydroshikimate <=> (-)-3-dehydroquinate | intracellular | 4.2.1.10 | Mkms_2402 or MetaCyc_GH4X_2419_MONOMER | -

Genes: Mkms_2635, Mkms_3108, Mkms_3109, MetaCyc_GH4X_2652_MONOMER, MetaCyc_GH4X_3131_MONOMER, MetaCyc_GH4X_3132_MONOMER, Mkms_2979, Mkms_3121, Mkms_5070, MetaCyc_GH4X_4832_MONOMER, Mkms_1178, Mkms_3335, MetaCyc_GH4X_1186_MONOMER, MetaCyc_GH4X_3360_MONOMER, Mkms_2399, MetaCyc_GH4X_2416_MONOMER, Mkms_3110, MetaCyc_GH4X_3133_MONOMER, Mkms_3118, Mkms_3352, MetaCyc_GH4X_3377_MONOMER, Mkms_3112, MetaCyc_GH4X_24_MONOMER, MetaCyc_GH4X_3135_MONOMER, Mkms_2781, Mkms_4417, MetaCyc_GH4X_2798_MONOMER, Mkms_5122, MetaCyc_GH4X_5178_MONOMER, Mkms_5050, MetaCyc_GH4X_5103_MONOMER, Mkms_1380, MetaCyc_GH4X_1388_MONOMER, Mkms_2400, MetaCyc_GH4X_2417_MONOMER, Mkms_2396, Mkms_4369, MetaCyc_GH4X_2413_MONOMER, MetaCyc_GH4X_4410_MONOMER, Mkms_2402, MetaCyc_GH4X_2419_MONOMER, Mkms_2401, MetaCyc_GH4X_2418_MONOMER

Subsystem: Phenylalanine, tyrosine and tryptophan biosynthesis